One subsystem of 2015_12_10_model (marichards/methanococcus), a genome-scale metabolic model of an organism or community that the file does not name: 5 reactions.

reaction | equation | compartment | EC | gene rule | PMID
coenzyme F430 precursor synthase 1 (aminase) | 2 H2O + 2 ATP + 2 L-Glutamine + Precorrin 2 + Ni2+ ⇌ 4 H+ + 2 Phosphate + 2 ADP + 2 L-Glutamate + coenzyme F390 precursor 1 | cytosol | - | - | -
coenzyme F430 precursor synthase 2 (reduction) | 2 H+ + NADH + coenzyme F390 precursor 1 ⇌ NAD + Dihydrocorphinate[c0] | cytosol | - | - | -
coenzyme F430 precursor synthase 3 (reduction) | H+ + NADH + Dihydrocorphinate[c0] ⇌ NAD + Tetrahydrocorphinate[c0] | cytosol | - | - | -
coenzyme F430 precursor synthase 4 (cyclization) | Tetrahydrocorphinate[c0] ⇌ 15,17-seco-F430-17-acid | cytosol | - | - | -
coenzyme F430 precursor synthase 5 (cyclization) | H+ + 15,17-seco-F430-17-acid ⇌ H2O + Factor F430 | cytosol | - | - | -

Subsystem: Coenzyme F430 Biosynthesis